Genome-scale model of Yarrowia lipolytica W29 (yhong075-sketch/iyali26_gem): Transport, envelope
Organism: Yarrowia lipolytica
24 reactions and 1 gene.

1. (1-3)-beta-D-glucan transport
   (1-3)-beta-D-glucan [endosome] <=> (1-3)-beta-D-glucan [cytoplasm]

2. choline transport
   choline [endosome] <=> choline [cytoplasm]

3. ergosterol transport
   ergosterol [cytoplasm] <=> ergosterol [endosome]

4. zymosterol transport
   zymosterol [endosome] <=> zymosterol [cytoplasm]

5. ATP transport, cytoplasm-cell envelope
   ATP [cytoplasm] <=> ATP [endosome]

6. ADP transport, cytoplasm-cell envelope
   ADP [cytoplasm] <=> ADP [endosome]

7. H+ transport, cytoplasm-cell envelope
   H+_p+1 [cytoplasm] <=> H+_p+1 [endosome]

8. H2O transport, cytoplasm-cell envelope
   H2O [cytoplasm] <=> H2O [endosome]

9. phosphate transport, cytoplasm-cell envelope
   phosphate [cytoplasm] <=> phosphate [endosome]

10. sn-glycero-3-phosphocholine transport, cell envelope-cytoplasm
   sn-glycero-3-phosphocholine [endosome] <=> sn-glycero-3-phosphocholine [cytoplasm]

11. 1-(sn-glycero-3-phospho)-1D-myo-inositol transport, cell envelope-cytoplasm
   1-(sn-glycero-3-phospho)-1D-myo-inositol [endosome] <=> 1-(sn-glycero-3-phospho)-1D-myo-inositol [cytoplasm]

12. palmitate transport, cell envelope-cytoplasm
   palmitate [endosome] <=> palmitate [cytoplasm]

13. palmitoleate transport, cell envelope-cytoplasm
   palmitoleate [endosome] <=> palmitoleate [cytoplasm]

14. stearate transport, cell envelope-cytoplasm
   stearate [endosome] <=> stearate [cytoplasm]

15. oleate transport, cell envelope-cytoplasm
   oleate [endosome] <=> oleate [cytoplasm]

16. icosanoyl-CoA transport, cell envelope-cytoplasm
   icosanoyl-CoA [endosome] <=> icosanoyl-CoA [cytoplasm]

17. docosanoyl-CoA transport, cell envelope-cytoplasm
   docosanoyl-CoA [endosome] <=> docosanoyl-CoA [cytoplasm]

18. tetracosanoyl-CoA transport, cell envelope-cytoplasm
   tetracosanoyl-CoA [endosome] <=> tetracosanoyl-CoA [cytoplasm]

19. hexacosanoyl-CoA transport, cell envelope-cytoplasm
   hexacosanoyl-CoA [endosome] <=> hexacosanoyl-CoA [cytoplasm]

20. 1-phosphatidyl-1D-myo-inositol 4,5-bisphosphate transport, cell envelope-cytoplasm
   1-phosphatidyl-1D-myo-inositol 4,5-bisphosphate [endosome] <=> 1-phosphatidyl-1D-myo-inositol 4,5-bisphosphate [cytoplasm]

21. 1-phosphatidyl-1D-myo-inositol 4-phosphate transport, cell envelope-cytoplasm
   1-phosphatidyl-1D-myo-inositol 4-phosphate [endosome] <=> 1-phosphatidyl-1D-myo-inositol 4-phosphate [cytoplasm]

22. phosphatidylcholine transport, EC 7.6.2.1
   phosphatidylcholine [cytoplasm] <=> phosphatidylcholine [endosome]
   Genes: YALI1_C00694g [YALI1C00694g]

23. phosphatidylethanolamine transport, EC 7.6.2.1
   phosphatidylethanolamine [cytoplasm] <=> phosphatidylethanolamine [endosome]
   Genes: YALI1_C00694g [YALI1C00694g]

24. phosphatidyl-L-serine transport, EC 7.6.2.1
   phosphatidyl-L-serine [cytoplasm] <=> 1-acylglycerophosphoethanolamine [endosome]
   Genes: YALI1_C00694g [YALI1C00694g]